Cardiolipin Biosynthesis CL(a-13:0/i-19:0/i-22:0/18:2(9Z,11Z))[rac] (SMP0524296)

Organism: Mus musculus
Category: Metabolite Pathway / Metabolic

Description
Cardiolipin (CL) is an important component of the inner mitochondrial membrane where it constitutes about 20% of the total lipid composition. It is essential for the optimal function of numerous enzymes that are involved in mitochondrial energy metabolism (Wikipedia). Cardiolipin biosynthesis occurs mainly in the mitochondria, but there also exists an alternative synthesis route for CDP-diacylglycerol that takes place in the endoplasmic reticulum. This second route may supplement this pathway. All membrane-localized enzymes are coloured dark green in the image. First, dihydroxyacetone phosphate (or glycerone phosphate) from glycolysis is used by the cytosolic enzyme glycerol-3-phosphate dehydrogenase [NAD(+)] to synthesize sn-glycerol 3-phosphate. Second, the mitochondrial outer membrane enzyme glycerol-3-phosphate acyltransferase esterifies an acyl-group to the sn-1 position of sn-glycerol 3-phosphate to form 1-acyl-sn-glycerol 3-phosphate (lysophosphatidic acid or LPA). Third, the enzyme 1-acyl-sn-glycerol-3-phosphate acyltransferase converts LPA into phosphatidic acid (PA or 1,2-diacyl-sn-glycerol 3-phosphate) by esterifying an acyl-group to the sn-2 position of the glycerol backbone. PA is then transferred to the inner mitochondrial membrane to continue cardiolipin synthesis. Fourth, magnesium-dependent phosphatidate cytidylyltransferase catalyzes the conversion of PA into CDP-diacylglycerol. Fifth, CDP-diacylglycerol--glycerol-3-phosphate 3-phosphatidyltransferase synthesizes phosphatidylglycerophosphate (PGP). Sixth, phosphatidylglycerophosphatase and protein-tyrosine phosphatase dephosphorylates PGP to form phosphatidylglycerol (PG). Last, cardiolipin synthase catalyzes the synthesis of cardiolipin by transferring a phosphatidyl group from a second CDP-diacylglycerol to PG. It requires a divalent metal cation cofactor.

Reactions among these elements
1. Dihydroxyacetone phosphate + NADH => Glycerol 3-phosphate + NAD; catalysed by Glycerol-3-phosphate dehydrogenase [NAD(+)], cytoplasmic (Gpd1)
2. Anteisotridecanoyl-CoA + Glycerol 3-phosphate => Coenzyme A + LysoPA(a-13:0/0:0); catalysed by Glycerol-3-phosphate acyltransferase
3. LysoPA(a-13:0/0:0) + Isononadecanoyl-CoA => PA(a-13:0/i-19:0) + Coenzyme A; catalysed by 1-Acyl-sn-glycerol-3-phosphate acyltransferase epsilon
4. Cytidine triphosphate + PA(a-13:0/i-19:0) => Pyrophosphate + CDP-DG(a-13:0/i-19:0); catalysed by Phosphatidate cytidylyltransferase 2
5. CDP-DG(a-13:0/i-19:0) + Glycerol 3-phosphate => PGP(a-13:0/i-19:0) + Cytidine monophosphate; catalysed by CDP-diacylglycerol--glycerol-3-phosphate 3-phosphatidyltransferase, mitochondrial

Proteins
Glycerol-3-phosphate dehydrogenase [NAD(+)], cytoplasmic (Gpd1, P13707); Glycerol-3-phosphate dehydrogenase [NAD(+)], cytoplasmic (Gpd1, Q5DTS5); 1-Acyl-sn-glycerol-3-phosphate acyltransferase epsilon (Agpat5, Q9D1E8); 1-acyl-sn-glycerol-3-phosphate acyltransferase epsilon (Agpat5, Q8CGN6); Phosphatidate cytidylyltransferase 2 (Cds2, Q99L43); Phosphatidate cytidylyltransferase 2 (Cds2, Q6NSU1); CDP-diacylglycerol--glycerol-3-phosphate 3-phosphatidyltransferase, mitochondrial (Pgs1, Q8BHF7); CDP-diacylglycerol--glycerol-3-phosphate 3-phosphatidyltransferase, mitochondrial (Pgs1, Q8R4R7); Phosphatidylglycerophosphatase and protein-tyrosine phosphatase 1 (Ptpmt1, Q66GT5); Phosphatidylglycerophosphatase and protein-tyrosine phosphatase 1 (Ptpmt1, Q9D622); Glycerol-3-phosphate acyltransferase; Cardiolipin synthase

Genes in the diagram
Gpam, Crls1

Metabolites
Anteisotridecanoyl-CoA; CDP-DG(a-13:0/i-19:0); CDP-DG(i-22:0/18:2(9Z,11Z)); Coenzyme A; Cytidine monophosphate; Cytidine triphosphate; Dihydroxyacetone phosphate; Glycerol 3-phosphate; Hydrogen Ion; Isononadecanoyl-CoA; LysoPA(a-13:0/0:0); NAD; NADH; PA(a-13:0/i-19:0); PG(16:0/16:0); PGP(a-13:0/i-19:0); Phosphate; Pyrophosphate; Water

References
PMID 3027100, PMID 3755721, PMID 3015943, PMID 1721057, PMID 16682971, PMID 16141072